# Terpenoid backbone biosynthesis - Bacillus velezensis UCMB5033
KEGG pathway bama00900
Organism: Bacillus velezensis UCMB5033 (Prokaryotes > Bacteria > Bacilli > Bacillus)
Projected from a reference pathway through KEGG orthologs, so not all of it need apply to this organism.
Class: Metabolism > Metabolism of terpenoids and polyketides

C5 isoprenoid biosynthesis, non-mevalonate pathway (module M00096, complete in this genome):
1. D-Glyceraldehyde 3-phosphate + Pyruvate <=> 1-Deoxy-D-xylulose 5-phosphate. Pyruvate + D-Glyceraldehyde 3-phosphate <=> 1-Deoxy-D-xylulose 5-phosphate + CO2 (R05636, EC 2.2.1.7). Catalysed by 1-deoxy-D-xylulose-5-phosphate synthase: dxs (RBAU_2396).
2. 1-Deoxy-D-xylulose 5-phosphate => 2-C-Methyl-D-erythritol 4-phosphate. 2-C-Methyl-D-erythritol 4-phosphate + NADP+ <=> 1-Deoxy-D-xylulose 5-phosphate + NADPH + H+ (R05688, EC 1.1.1.267). Catalysed by 1-deoxy-D-xylulose-5-phosphate reductoisomerase: dxr (RBAU_1616).
3. 2-C-Methyl-D-erythritol 4-phosphate => 4-(Cytidine 5'-diphospho)-2-C-methyl-D-erythritol. 2-C-Methyl-D-erythritol 4-phosphate + CTP <=> 4-(Cytidine 5'-diphospho)-2-C-methyl-D-erythritol + Diphosphate (R05633, EC 2.7.7.60). Catalysed by 2-C-methyl-D-erythritol 4-phosphate cytidylyltransferase: ispD (RBAU_0098).
4. 4-(Cytidine 5'-diphospho)-2-C-methyl-D-erythritol => 2-Phospho-4-(cytidine 5'-diphospho)-2-C-methyl-D-erythritol. 4-(Cytidine 5'-diphospho)-2-C-methyl-D-erythritol + ATP <=> 2-Phospho-4-(cytidine 5'-diphospho)-2-C-methyl-D-erythritol + ADP (R05634, EC 2.7.1.148). Catalysed by 4-diphosphocytidyl-2-C-methyl-D-erythritol kinase: ispE (RBAU_0051).
5. 2-Phospho-4-(cytidine 5'-diphospho)-2-C-methyl-D-erythritol => 2-C-Methyl-D-erythritol 2,4-cyclodiphosphate. 2-Phospho-4-(cytidine 5'-diphospho)-2-C-methyl-D-erythritol <=> 2-C-Methyl-D-erythritol 2,4-cyclodiphosphate + CMP (R05637, EC 4.6.1.12). Catalysed by 2-C-methyl-D-erythritol 2,4-cyclodiphosphate synthase: ispF (RBAU_0099).
6. 2-C-Methyl-D-erythritol 2,4-cyclodiphosphate => 1-Hydroxy-2-methyl-2-butenyl 4-diphosphate. 2-C-Methyl-D-erythritol 2,4-cyclodiphosphate + 2 Reduced ferredoxin <=> 1-Hydroxy-2-methyl-2-butenyl 4-diphosphate + H2O + 2 Oxidized ferredoxin (R08689, EC 1.17.7.1). Catalysed by (E)-4-hydroxy-3-methylbut-2-enyl-diphosphate synthase: ispG (RBAU_2470). Alternatively: 1-Hydroxy-2-methyl-2-butenyl 4-diphosphate + H2O + Oxidized flavodoxin <=> 2-C-Methyl-D-erythritol 2,4-cyclodiphosphate + Reduced flavodoxin (R10859, EC 1.17.7.3). Catalysed by (E)-4-hydroxy-3-methylbut-2-enyl-diphosphate synthase: ispG.
7. 1-Hydroxy-2-methyl-2-butenyl 4-diphosphate => Isopentenyl diphosphate. 1-Hydroxy-2-methyl-2-butenyl 4-diphosphate + 2 Reduced ferredoxin + 2 H+ <=> Isopentenyl diphosphate + 2 Oxidized ferredoxin + H2O (R05884, EC 1.17.7.4). Catalysed by 4-hydroxy-3-methylbut-2-en-1-yl diphosphate reductase: ispH (RBAU_2480).
8. Isopentenyl diphosphate <=> Dimethylallyl diphosphate (R01123, EC 5.3.3.2). Catalysed by isopentenyl-diphosphate Delta-isomerase: fni (RBAU_2242).

C10-C20 isoprenoid biosynthesis, bacteria (module M00364, complete in this genome):
1. Dimethylallyl diphosphate + Isopentenyl diphosphate => Geranyl diphosphate. Dimethylallyl diphosphate + Isopentenyl diphosphate <=> Diphosphate + Geranyl diphosphate (R01658, EC 2.5.1.1). Catalysed by geranylgeranyl diphosphate synthase, type II: ispA (RBAU_2397).
2. Geranyl diphosphate + Isopentenyl diphosphate => trans,trans-Farnesyl diphosphate. Geranyl diphosphate + Isopentenyl diphosphate <=> Diphosphate + trans,trans-Farnesyl diphosphate (R02003, EC 2.5.1.10). Catalysed by geranylgeranyl diphosphate synthase, type II: ispA.
3. trans,trans-Farnesyl diphosphate + Isopentenyl diphosphate => Geranylgeranyl diphosphate. trans,trans-Farnesyl diphosphate + Isopentenyl diphosphate <=> Diphosphate + Geranylgeranyl diphosphate (R02061, EC 2.5.1.29). Catalysed by geranylgeranyl diphosphate synthase, type II: ispA.

Further reactions:
Acetyl-CoA <=> Acetoacetyl-CoA. 2 Acetyl-CoA <=> CoA + Acetoacetyl-CoA (R00238, EC 2.3.1.9). Catalysed by acetyl-CoA C-acetyltransferase: yhfS (RBAU_1015), mmgA (RBAU_2381).
trans-Anhydromevalonate 5-phosphate => Isopentenyl phosphate. trans-Anhydromevalonate 5-phosphate <=> Isopentenyl phosphate + CO2 (R12895, EC 4.1.1.126). Catalysed by flavin prenyltransferase: bsdB (RBAU_0353).
1-Hydroxy-2-methyl-2-butenyl 4-diphosphate => Dimethylallyl diphosphate. Dimethylallyl diphosphate + 2 Oxidized ferredoxin + H2O <=> 1-Hydroxy-2-methyl-2-butenyl 4-diphosphate + 2 Reduced ferredoxin + 2 H+ (R08210, EC 1.17.7.4). Catalysed by 4-hydroxy-3-methylbut-2-en-1-yl diphosphate reductase: ispH.
trans,trans-Farnesyl diphosphate => di-trans,poly-cis-Undecaprenyl diphosphate. trans,trans-Farnesyl diphosphate + 8 Isopentenyl diphosphate <=> di-trans,poly-cis-Undecaprenyl diphosphate + 8 Diphosphate (R06447, EC 2.5.1.31). Catalysed by undecaprenyl diphosphate synthase: uppS (RBAU_1614).
trans,trans-Farnesyl diphosphate => all-trans-Heptaprenyl diphosphate. trans,trans-Farnesyl diphosphate + 4 Isopentenyl diphosphate <=> all-trans-Heptaprenyl diphosphate + 4 Diphosphate (R09247, EC 2.5.1.30). Catalysed by heptaprenyl diphosphate synthase component 1: hepS (RBAU_2231); heptaprenyl diphosphate synthase component 2: hepT (RBAU_2229).

Modules complete in this genome:
C10-C20 isoprenoid biosynthesis, bacteria (M00364)
C5 isoprenoid biosynthesis, non-mevalonate pathway (M00096)
